16bestgem Thalassiosira pseudonana: Reactions with no subsystem (part 5 of 7)
Organism: Thalassiosira pseudonana
1022 reactions and 2363 genes.

557. FAD AMP-lyase (cyclic-FMN-forming) (RXN-11695)
   FAD => AMP + riboflavin cyclic-4',5'-phosphate  (cytosol)
   Genes: THAPS_35684

558. ASP1 (RXN-11697)
   H2O + a β-amyloid precursor protein => a β-cleaved soluble APP peptide + a β-cleaved C-terminal membrane-associated APP peptide  (cytosol)
   Genes: THAPSDRAFT_3378

559. ASP1 (RXN-11701)
   H2O + a β-amyloid precursor protein => a β-cleaved soluble APP peptide + a β-cleaved C-terminal membrane-associated APP peptide  (cytosol)
   Genes: THAPSDRAFT_3378

560. 2-methoxy-6-polyprenyl-1,4-benzoquinol methylase (RXN-11754)
   S-adenosyl-L-methionine + a 2-methoxy-6-all-trans-polyprenyl-1,4-benzoquinol => a 6-methoxy-3-methyl-2-all-trans-polyprenyl-1,4-benzoquinol + S-adenosyl-L-homocysteine + H+  (cytosol)
   Genes: THAPSDRAFT_5101

561. 2-octaprenyl-3-methyl-5-hydroxy-6-methoxy-1,4-benzoquinone methyltransferase (RXN-11758)
   S-adenosyl-L-methionine + a 3-demethyubiquinol => a ubiquinol + S-adenosyl-L-homocysteine + H+  (cytosol)
   Genes: (THAPSDRAFT_22115) or (THAPS_35408)

562. 8'-apo-beta-carotenal 15,15'-oxygenase (RXN-11783)
   8'-apo-β-carotenal + dioxygen => all-trans-retinal + (2E,4E,6E)-2,6-dimethylocta-2,4,6-trienedial  (cytosol)
   Genes: (THAPSDRAFT_263663) or (THAPSDRAFT_40597 and THAPSDRAFT_8811) or (THAPSDRAFT_20769) or (THAPSDRAFT_40597)

563. RXN-11811
   ammonia + H+ <=> ammonium  (cytosol)

564. 16S PsiI516 synthase (RXN-11833)
   a uridine516 in 16S rRNA => a 16S rRNA pseudouridine516  (cytosol)
   Genes: THAPS_269210

565. 23S rRNA pseudouridine2457 synthase (RXN-11834)
   uridine2457 in 23S rRNA => a pseudouridine2457 in 23S rRNA  (cytosol)
   Genes: (THAPS_269210) or (THAPSDRAFT_261040)

566. 23S rRNA pseudouridine2604 synthase (RXN-11835)
   a uridine2604 in 23S rRNA => a pseudouridine2604 in 23S rRNA  (cytosol)
   Genes: (THAPSDRAFT_264063) or (THAPSDRAFT_23202 and THAPSDRAFT_1150) or (THAPS_269210)

567. 23S rRNA pseudouridine2605 synthase (RXN-11836)
   uridine2605 in 23S rRNA => a pseudouridine2605 in 23S rRNA  (cytosol)
   Genes: (THAPS_269210) or (THAPSDRAFT_1150)

568. 23S rRNA pseudouridine1911/1915/1917 synthase (RXN-11837)
   a 23S rRNA uridine1911/1915/1917 => a pseudouridine1911/1915/1917 in 23S rRNA  (cytosol)
   Genes: (THAPSDRAFT_8680 and THAPSDRAFT_263801) or (THAPSDRAFT_21770) or (THAPSDRAFT_25486 and THAPSDRAFT_24382)

569. Pus10 (RXN-11839)
   a uridine55 in tRNA => a pseudouridine55 in tRNA  (cytosol)
   Genes: (THAPSDRAFT_23106) or (THAPSDRAFT_33985) or (THAPS_23513) or (THAPSDRAFT_37374) or (THAPSDRAFT_16926) or (THAPSDRAFT_36511) or (THAPSDRAFT_36506)

570. TruC (RXN-11840)
   a uridine65 in tRNA => a pseudouridine65 in tRNA  (cytosol)
   Genes: (THAPSDRAFT_23106) or (THAPSDRAFT_33985) or (THAPSDRAFT_16926) or (THAPSDRAFT_8680 and THAPSDRAFT_263801) or (THAPSDRAFT_36511) or (THAPSDRAFT_25094 and THAPSDRAFT_3026) or (THAPSDRAFT_21770) or (THAPSDRAFT_37374) or (THAPSDRAFT_36506) or (THAPS_23513)

571. Pus7 protein (RXN-11841)
   a uridine13 in tRNA => a pseudouridine13 in tRNA  (cytosol)
   Genes: (THAPSDRAFT_22356) or (THAPSDRAFT_33985) or (THAPSDRAFT_23106) or (THAPSDRAFT_20653) or (THAPSDRAFT_37374) or (THAPSDRAFT_36506) or (THAPS_23513) or (THAPSDRAFT_16926) or (THAPSDRAFT_36511)

572. Pus9p (RXN-11842)
   a uridine32 in tRNA => a pseudouridine32 in tRNA  (cytosol)
   Genes: (THAPSDRAFT_33985) or (THAPSDRAFT_21770) or (THAPSDRAFT_261746) or (THAPSDRAFT_23106) or (THAPSDRAFT_16926) or (THAPSDRAFT_31627) or (THAPSDRAFT_36511) or (THAPSDRAFT_5216) or (THAPSDRAFT_25486 and THAPSDRAFT_24382) or (THAPSDRAFT_5216 and THAPSDRAFT_268412 and THAPSDRAFT_269765 and THAPSDRAFT_269764) or (THAPSDRAFT_36506) or (THAPSDRAFT_37374) or (THAPS_23513) or (THAPSDRAFT_36511 and THAPSDRAFT_261746)

573. 23S RNA PSI746 synthase (RXN-11843)
   uridine746 in 23S rRNA => a pseudouridine746 in 23S rRNA  (cytosol)
   Genes: (THAPSDRAFT_21770) or (THAPSDRAFT_31627) or (THAPSDRAFT_5216) or (THAPSDRAFT_25486 and THAPSDRAFT_24382) or (THAPSDRAFT_5216 and THAPSDRAFT_268412 and THAPSDRAFT_269765 and THAPSDRAFT_269764)

574. 23S rRNA (uridine2552-2'-O)-methyltransferase (RXN-11845)
   S-adenosyl-L-methionine + uridine2552 in 23S rRNA => a 2'-O-methyluridine2552 in 23S rRNA + S-adenosyl-L-homocysteine + H+  (cytosol)
   Genes: (THAPS_17271) or (THAPS_263142) or (THAPSDRAFT_17292) or (THAPSDRAFT_23316)

575. S-adenosyl-L-methionine:tRNA (cytidine32/uridine32-2'-O)-methyltransferase (RXN-11866)
   S-adenosyl-L-methionine + a cytidine 32 in tRNA => a 2'-O-methylcytidine32 in tRNA + S-adenosyl-L-homocysteine + H+  (cytosol)
   Genes: (THAPSDRAFT_6607) or (THAPS_17271)

576. S-adenosyl-L-methionine:tRNA (cytidine32/uridine32-2'-O)-methyltransferase (RXN-11867)
   S-adenosyl-L-methionine + a uridine32 in tRNA => a 2'-O-methyluridine32 in tRNA + S-adenosyl-L-homocysteine + H+  (cytosol)
   Genes: THAPSDRAFT_6607

577. O-GlcNAc transferase (RXN-11889)
   UDP-N-acetyl-α-D-glucosamine + a [protein]-L-serine => UDP + an N-acetyl-β-D-glucosaminyl-L-serine-[protein] + H+  (cytosol)
   Genes: (THAPSDRAFT_9861) or (THAPSDRAFT_264441) or (THAPSDRAFT_264240) or (THAPSDRAFT_21311) or (THAPSDRAFT_7649)

578. O-GlcNAc transferase (RXN-11890)
   UDP-N-acetyl-α-D-glucosamine + a [protein]-L-threonine => UDP + an N-acetyl-β-D-glucosaminyl-L-threonine-[protein] + H+  (cytosol)
   Genes: (THAPSDRAFT_264441) or (THAPSDRAFT_9861) or (THAPSDRAFT_264240) or (THAPSDRAFT_21311) or (THAPSDRAFT_7649)

579. ATP:[protein]-N6-D-ribulosyl-L-lysine 3-phosphotransferase (RXN-12003)
   a [protein]-N6-D-ribulosyl-L-lysine + ATP <=> a [protein]-N6-(3-O-phospho-D-ribulosyl)-L-lysine + ADP + H+  (cytosol)
   Genes: THAPSDRAFT_263819

580. alpha-D-galactosidase (RXN-12088)
   an α-D-galactoside + H2O => α-D-galactopyranose + a non galactosylated galactose acceptor  (cytosol)
   Genes: THAPSDRAFT_31661

581. N-acetylphosphatidylethanolamine phosphatidohydrolase (RXN-12116)
   an N-acylphosphatidylethanolamine + H2O => an N-acylethanolamine + a phosphatidate + H+  (cytosol)
   Genes: (THAPSDRAFT_260875) or (THAPS_38071 and THAPSDRAFT_260875) or (THAPS_38071)

582. RXN-12201
   ATP + H2O + a maltodextrin <=> a 6-phosphogluco-maltodextrin + AMP + phosphate  (cytosol)
   Genes: (THAPSDRAFT_32206) or (THAPSDRAFT_4709) or (THAPSDRAFT_27003 and THAPSDRAFT_261422)

583. RXN-12304
   ATP + (2E,6E)-farnesol => ADP + (2E,6E)-farnesyl phosphate + H+  (cytosol)
   Genes: THAPSDRAFT_22177

584. RXN-12307
   ATP + geraniol => ADP + geranyl monophosphate + H+  (cytosol)
   Genes: THAPSDRAFT_22177

585. RXN-12325
   ATP + geranylgeraniol => ADP + all-trans-geranyl-geranyl monophosphate + H+  (cytosol)
   Genes: THAPSDRAFT_22177

586. (3S)-2,3-epoxy-2,3-dihydrosqualene mutase [cyclizing, (17Z)-protosta-17(20),24-dien-3beta-ol-forming] (RXN-12329)
   (3S)-2,3-epoxy-2,3-dihydrosqualene => (17Z)-protosta-17(20),24-dien-3β-ol  (cytosol)
   Genes: THAPSDRAFT_277

587. NAD+-ferredoxin reductase (RXN-12365)
   a reduced 2[4Fe-4s] ferredoxin + NAD+ + H+ <=> an oxidized 2[4Fe-4s] ferredoxin + NADH  (cytosol)
   Genes: THAPS_10895

588. MJ0883 (gene name) (RXN-12458)
   S-adenosyl-L-methionine + a guanine37 in tRNA => an N1-methylguanine37 in tRNA + S-adenosyl-L-homocysteine + H+  (cytosol)
   Genes: (THAPSDRAFT_268027 and THAPSDRAFT_22685) or (THAPSDRAFT_268027) or (THAPS_35230)

589. S-adenosyl-L-methionine:tRNA (guanine9-N1)-methyltransferase (RXN-12459)
   S-adenosyl-L-methionine + a guanine9 in tRNA => an N1-methylguanine9 in tRNA + S-adenosyl-L-homocysteine + H+  (cytosol)
   Genes: THAPSDRAFT_23737

590. AqTrmI (RXN-12469)
   2 S-adenosyl-L-methionine + an adenine57/adenine58 in tRNA => 2 S-adenosyl-L-homocysteine + N1-methyladenine57/N1-methyladenine58 in tRNA + 2 H+  (cytosol)
   Genes: (THAPSDRAFT_9321) or (THAPSDRAFT_37819) or (THAPSDRAFT_261852) or (THAPS_19743)

591. S-adenosyl-L-methionine:tRNA (adenine22-N1)-methyltransferase (RXN-12472)
   S-adenosyl-L-methionine + an adenine22 in tRNA => N1-methyladenine22 in tRNA + S-adenosyl-L-homocysteine + H+  (cytosol)
   Genes: THAPSDRAFT_23682

592. CrtL-e (RXN-12495)
   a carotenoid ψ-end group => a carotenoid ε-end group  (cytosol)
   Genes: THAPSDRAFT_270357

593. CrtL (RXN-12496)
   a carotenoid ψ-end group => a carotenoid β-end group  (cytosol)
   Genes: THAPSDRAFT_270357

594. Pus2 (RXN-12497)
   mitochondrial tRNA uridine 27/28 => mitochondrial tRNA pseudouridine 27/28  (cytosol)
   Genes: (THAPSDRAFT_23106) or (THAPSDRAFT_33985) or (THAPSDRAFT_16926)

595. Pus6p (RXN-12499)
   a uridine31 in tRNA => a pseudouridine31 in tRNA  (cytosol)
   Genes: (THAPSDRAFT_23106) or (THAPSDRAFT_33985) or (THAPSDRAFT_16926)

596. Palmitoyl-CoA:retinol O-acyltransferase (RXN-12547)
   palmitoyl-CoA + all-trans-retinol => all-trans-retinyl palmitate + CoA  (cytosol)
   Genes: THAPSDRAFT_261279

597. xanthine oxidase (superoxide-forming) (RXN-12615)
   an organic molecule + H2O + 2 dioxygen => an alcohol + 2 superoxide + 2 H+  (cytosol)
   Genes: THAPSDRAFT_270071

598. RXN-12645
   3-dehydrosphinganine + NADPH + H+ => L-threo-sphinganine + NADP+  (cytosol)
   Genes: THAPSDRAFT_3928

599. CYP88D6 (RXN-12680)
   β-amyrin + 2 dioxygen + 2 a reduced [NADPH-hemoprotein reductase] => 11-oxo-β-amyrin + 3 H2O + 2 an oxidized [NADPH-hemoprotein reductase]  (cytosol)
   Genes: THAPSDRAFT_261525

600. RXN-13506
   3 dioxygen + 11-oxo-β-amyrin + 3 a reduced [NADPH-hemoprotein reductase] => glycyrrhetinate + 3 an oxidized [NADPH-hemoprotein reductase] + 4 H2O + H+  (cytosol)
   Genes: (THAPSDRAFT_32491) or (THAPSDRAFT_264647)

601. cholesterol C26-monooxygenase (RXN-12701)
   cholesterol + 6 a reduced ferredoxin [iron-sulfur] cluster + 5 H+ + 3 dioxygen => (25S)-3β-hydroxycholest-5-en-26-oate + 6 an oxidized ferredoxin [iron-sulfur] cluster + 4 H2O  (cytosol)
   Genes: THAPSDRAFT_264325

602. Deg1 (RXN-12727)
   a uridine38/39 in tRNA => a pseudouridine38/39 in tRNA  (cytosol)
   Genes: (THAPSDRAFT_36506) or (THAPSDRAFT_33985) or (THAPSDRAFT_16926) or (THAPSDRAFT_23106) or (THAPSDRAFT_37328)

603. S-adenosyl-L-methionine:trans-resveratrol 3,5-O-dimethyltransferase (RXN-12805)
   2 S-adenosyl-L-methionine + trans-resveratrol => 2 S-adenosyl-L-homocysteine + pterostilbene + 2 H+  (cytosol)
   Genes: THAPSDRAFT_261017

604. m7GpppN-mRNA hydrolase (RXN-12817)
   a 5'-(N7-methyl 5'-triphosphoguanosine)-(ribonucleotide)-[mRNA] + H2O => N7-methylguanosine 5'-diphosphate + a 5'-phosphopurine-[mRNA] + 2 H+  (cytosol)
   Genes: (THAPSDRAFT_22284) or (THAPSDRAFT_24510)

605. m7GpppX diphosphatase (RXN-12826)
   a 5'-(N7-methyl 5'-triphosphoguanosine)-(ribonucleotide)-[mRNA] + H2O => N7-methylguanosine 5'-phosphate + a diphospho-5'-ribonucleotide-[mRNA] + 2 H+  (cytosol)
   Genes: (THAPSDRAFT_263371) or (THAPSDRAFT_17704 and THAPSDRAFT_263931) or (THAPSDRAFT_263931)

606. 3-isopropylmalate dehydrogenase (RXN-13158)
   (2R,3S)-3-isopropylmalate + NAD+ => 4-methyl-2-oxopentanoate + CO2 + NADH  (cytosol)
   Genes: THAPSDRAFT_268875

607. 4-methyl-2-oxopentanoate dehydrogenase (lipoamide) (KETOISOCAPROATE-RXN)
   4-methyl-2-oxopentanoate + a [BCAA dehydrogenase E2 protein] N6-lipoyl-L-lysine + H+ => a [apo BCAA dehydrogenase E2 protein] N6-S-[3-methylbutanoyl]dihydrolipoyl-L-lysine + CO2  (cytosol)
   Genes: (THAPSDRAFT_32067) or (THAPSDRAFT_795)

608. Sulfur:oxygen oxidoreductase (RXN-13161)
   S-sulfanylglutathione + dioxygen + H2O => glutathione + sulfite + 2 H+  (cytosol)
   Genes: THAPSDRAFT_30659 and THAPSDRAFT_17946

609. 3-isopropylmalate dehydratase (RXN-13163)
   (2R,3S)-3-isopropylmalate <=> (2S)-2-isopropylmalate  (cytosol)
   Genes: (THAPSDRAFT_269475 and THAPS_264494) or (THAPSDRAFT_42704)

610. ent-kaurenoic acid oxidase (RXN-13189)
   ent-kaur-16-en-19-oate + 3 dioxygen + 3 a reduced [NADPH-hemoprotein reductase] => gibberellin A12 + 4 H2O + 3 an oxidized [NADPH-hemoprotein reductase] + H+  (cytosol)
   Genes: THAPSDRAFT_261525

611. RXN-13191
   magnesium-protoporphyrin IX 13-monomethyl ester + 3 NADPH + 2 H+ + 3 dioxygen => 3,8-divinyl protochlorophyllide a + 3 NADP+ + 5 H2O  (cytosol)
   Genes: THAPSDRAFT_42265

612. RXN1F-72
   3,8-divinyl protochlorophyllide a + NADPH + H+ => protochlorophyllide a + NADP+  (cytosol)
   Genes: (THAPSDRAFT_37615 and THAPSDRAFT_270316) or (THAPSDRAFT_270316) or (THAPSDRAFT_37615)

613. NADPH-protochlorophyllide oxidoreductase (RXN1F-10)
   protochlorophyllide a + NADPH + H+ + hν => chlorophyllide a + NADP+  (cytosol)
   Genes: (THAPSDRAFT_20940 and THAPSDRAFT_270281) or (THAPSDRAFT_25574) or (THAPSDRAFT_20940) or (THAPSDRAFT_270281)

614. sepiapterin reductase (RXN-13222)
   sepiapterin + NADPH + H+ => L-threo-7,8-dihydrobiopterin + NADP+  (cytosol)
   Genes: THAPSDRAFT_261572

615. RXN-13225
   3 S-adenosyl-L-methionine + an N-terminal-(A/S)PK-[protein] => 3 S-adenosyl-L-homocysteine + an N terminal N,N,N-trimethyl-(A/S)PK-[protein] + 3 H+  (cytosol)
   Genes: THAPSDRAFT_33511

616. RXN-13226
   2 S-adenosyl-L-methionine + an N-terminal-PPK-[protein] => 2 S-adenosyl-L-homocysteine + an N terminal N,N-dimethyl-PPK-[protein] + 2 H+  (cytosol)
   Genes: THAPSDRAFT_33511

617. acyl-[acyl-carrier-protein] synthetase (n-C14:0) (RXN-13266)
   tetradecanoate + a soluble [acyl-carrier protein] + ATP => a myristoyl-[acp] + AMP + diphosphate  (cytosol)
   Genes: THAPS_263105 and THAPSDRAFT_270334

618. PGP phosphatase (RXN-13313)
   phosphatidylglycerolphosphate (1-oleoyl, 2-palmitoyl) + H2O => 1-oleoyl-2-palmitoyl-phosphatidylglycerol + phosphate  (cytosol)
   Genes: (THAPS_38164) or (THAPSDRAFT_268574) or (THAPSDRAFT_4452) or (THAPSDRAFT_33728)

619. 15-cis-phytoene synthase (RXN-13323)
   2 geranylgeranyl diphosphate => 15-cis-phytoene + 2 diphosphate  (cytosol)
   Genes: (THAPSDRAFT_22768) or (THAPSDRAFT_23686) or (THAPSDRAFT_268488) or (THAPSDRAFT_9002)

620. 15-cis-phytoene desaturase (RXN-11355)
   15-cis-phytoene + 2 a plastoquinone => 9,15,9'-tri-cis-ζ-carotene + 2 a plastoquinol  (cytosol)
   Genes: (THAPSDRAFT_bd1474 and THAPSDRAFT_1383 and THAPSDRAFT_23291) or (THAPSDRAFT_11624) or (THAPSDRAFT_bd1474 and THAPSDRAFT_23291) or (THAPSDRAFT_1383)

621. PIP2 phosphodiesterase (RXN-13334)
   a 1-phosphatidyl-1D-myo-inositol 4-phosphate + H2O => a 1,2-diacyl-sn-glycerol + D-myo-inositol (1,4)-bisphosphate + H+  (cytosol)
   Genes: (THAPSDRAFT_37970) or (THAPSDRAFT_261572) or (THAPS_263246 and THAPSDRAFT_262103 and THAPSDRAFT_38652 and THAPSDRAFT_262104) or (THAPS_263246)

622. S-Adenosyl-L-methionine:uroporphyrin-III C-methyltransferase (RXN-13403)
   2 S-adenosyl-L-methionine + uroporphyrinogen-III => 2 S-adenosyl-L-homocysteine + precorrin-2 + H+  (cytosol)
   Genes: THAPSDRAFT_17623

623. eicosapentaenoyl-CoA hydrolase (RXN-13430)
   (5Z,8Z,11Z,14Z,17Z)-icosapentaenoyl-CoA + H2O => (5Z,8Z,11Z,14Z,17Z)-icosapentaenoate + CoA + H+  (cytosol)
   Genes: (THAPSDRAFT_7378) or (THAPSDRAFT_11966 and THAPSDRAFT_10201 and THAPSDRAFT_8327)

624. rxn11717 (RXN-13435)
   dihomo γ-linolenoyl-CoA + H2O => di-homo-γ-linolenate + CoA + H+  (cytosol)
   Genes: (THAPSDRAFT_7378) or (THAPSDRAFT_11966 and THAPSDRAFT_10201 and THAPSDRAFT_8327)

625. RXN-13507
   lupeol + 3 a reduced [NADPH-hemoprotein reductase] + 3 dioxygen => betulinate + 3 an oxidized [NADPH-hemoprotein reductase] + 4 H2O + H+  (cytosol)
   Genes: THAPSDRAFT_261525

626. RXN-13508
   α-amyrin + 3 a reduced [NADPH-hemoprotein reductase] + 3 dioxygen => ursolate + 3 an oxidized [NADPH-hemoprotein reductase] + 4 H2O + H+  (cytosol)
   Genes: THAPSDRAFT_261525

627. RXN-13588
   3 S-adenosyl-L-methionine + [fructose-bisphosphate aldolase]-lysine => 3 S-adenosyl-L-homocysteine + a [fructose-bisphosphate aldolase]-N6,N6,N6-trimethyl-L-lysine + 3 H+  (cytosol)
   Genes: (THAPSDRAFT_5135) or (THAPSDRAFT_14655)

628. RXN-13683
   an N-acylated aromatic-L-amino acid + H2O => a carboxylate + an aromatic L-amino acid  (cytosol)
   Genes: THAPSDRAFT_264717

629. aminoacylase 1 (RXN-13684)
   a mercapturate + H2O => an L-cysteine-S-conjugate + acetate  (cytosol)
   Genes: (THAPSDRAFT_15114) or (THAPSDRAFT_264717)

630. RXN-13685
   2 an oxidized adrenodoxin + NADPH => 2 a reduced adrenodoxin + NADP+ + H+  (cytosol)
   Genes: (THAPS_10895) or (THAPSDRAFT_29955) or (THAPSDRAFT_11176 and THAPSDRAFT_2049) or (THAPSDRAFT_19099)

631. (S)-piperazine-2-carboxamide amidohydrolase (RXN-13714)
   (S)-piperazine-2-carboxamide + H2O => (S)-piperazine-2-carboxylate + ammonium  (cytosol)
   Genes: THAPSDRAFT_4760 and THAPSDRAFT_22365 and THAPSDRAFT_3752

632. 3-Hydroxy-2-methylpropanoyl-CoA hydrolase (RXN-13721)
   3-hydroxy-isobutanoyl-CoA + H2O => 3-hydroxy-isobutanoate + H+ + CoA  (cytosol)
   Genes: THAPSDRAFT_261905

633. (R)-2-hydroxybutane-1,2,4-tricarboxylate hydro-lyase [(1R,2S)-1-hydroxybutane-1,2,4-tricarboxylate-forming] (RXN-13722)
   (2R)-homocitrate => (1R,2S)-homoisocitrate  (cytosol)
   Genes: THAPSDRAFT_42704

634. RXN-13725
   S-adenosyl-L-methionine + thiobenzoate => (S)-methyl thiobenzoate + S-adenosyl-L-homocysteine + H+  (cytosol)
   Genes: THAPS_23343

635. RXN-13726
   S-adenosyl-L-methionine + thiophenol => thioanisole + S-adenosyl-L-homocysteine  (cytosol)
   Genes: THAPS_23343

636. RXN-13727
   S-adenosyl-L-methionine + furfuryl thiol => furfuryl methyl sulfide + S-adenosyl-L-homocysteine + H+  (cytosol)
   Genes: THAPS_23343

637. RXN-13961
   a 14α-methylsteroid + 3 dioxygen + 3 a reduced [NADPH-hemoprotein reductase] => a Δ14steroid + formate + 4 H2O + 3 an oxidized [NADPH-hemoprotein reductase] + H+  (cytosol)
   Genes: (THAPSDRAFT_33926) or (THAPSDRAFT_264647)

638. ADAR1 (RXN-13992)
   H+ + an adenine in double-stranded RNA + H2O => a hypoxanthine in double-stranded RNA + ammonium  (cytosol)
   Genes: (THAPSDRAFT_21439) or (THAPSDRAFT_261492)

639. ADAR1 (RXN-13996)
   H+ + an adenine37 in tRNAala + H2O <=> a hypoxanthine37 in tRNAala + ammonium  (cytosol)
   Genes: (THAPSDRAFT_18158) or (THAPSDRAFT_21439) or (THAPS_269927 and THAPSDRAFT_262395)

640. ADAR1 (RXN-13997)
   H+ + an adenine34 in tRNA + H2O => a hypoxanthine 34 in tRNAs + ammonium  (cytosol)
   Genes: (THAPSDRAFT_268551) or (THAPSDRAFT_34714)

641. apyrase (RXN-14024)
   a nucleoside triphosphate + 2 H2O => 2 phosphate + 2 H+ + a nucleoside 5'-monophosphate  (cytosol)
   Genes: (THAPSDRAFT_261769) or (THAPSDRAFT_31247) or (THAPSDRAFT_263386)

642. aconitase hydratase 2 (RXN-14047)
   citrate <=> D-threo-isocitrate  (cytosol)
   Genes: (THAPSDRAFT_42704) or (THAPSDRAFT_268965) or (THAPSDRAFT_20927)

643. 2',3'-Cyclic GMP 3'-nucleotidohydrolase (RXN-14064)
   guanosine 2',3'-cyclic monophosphate + H2O => guanosine 3'-monophosphate + H+  (cytosol)
   Genes: THAPSDRAFT_16656

644. Guanosine 3'-phosphate phosphohydrolase (RXN-14124)
   guanosine 3'-monophosphate + H2O => phosphate + guanosine  (cytosol)
   Genes: THAPSDRAFT_5989 and THAPSDRAFT_263360

645. Glycerophosphodiester phosphodiesterase (Glycerophosphoglycerol) (RXN-14073)
   glycerophosphoglycerol + H2O => glycerol + sn-glycerol 3-phosphate + H+  (cytosol)
   Genes: (THAPSDRAFT_23858) or (THAPSDRAFT_11637)

646. adentylate kinase (GTP) (RXN-14074)
   GTP + AMP <=> GDP + ADP  (cytosol)
   Genes: THAPSDRAFT_9511

647. 2',3'-Cyclic UMP 3'-nucleotidohydrolase (RXN-14091)
   uridine 2'3'-cyclic monophosphate + H2O => uridine 3'-monophosphate + H+  (cytosol)
   Genes: THAPSDRAFT_16656

648. Uridine 3'-monophosphate phosphohydrolase (RXN-14115)
   uridine 3'-monophosphate + H2O => uridine + phosphate  (cytosol)
   Genes: THAPSDRAFT_5989 and THAPSDRAFT_263360

649. GTP:uridine 5'-phosphotransferase (URKI-RXN)
   GTP + uridine => GDP + H+ + UMP  (cytosol)
   Genes: (THAPSDRAFT_4376) or (THAPSDRAFT_41166) or (THAPSDRAFT_32684)

650. L-Arabitol:NAD+ 1-oxidoreductase (RXN-14102)
   L-arabinitol + NAD+ <=> L-arabinose + NADH + H+  (cytosol)
   Genes: THAPSDRAFT_32493

651. 2',3'-Cyclic CMP 3'-nucleotidohydrolase (RXN-14112)
   cytidine 2',3'-cyclic monophosphate + H2O => cytidine-3'-monophosphate + H+  (cytosol)
   Genes: THAPSDRAFT_16656

652. Cytidine 3'-phosphate phosphohydrolase (RXN-14090)
   H2O + cytidine-3'-monophosphate => cytidine + phosphate  (cytosol)
   Genes: THAPSDRAFT_5989 and THAPSDRAFT_263360

653. GTP:cytidine 5'-phosphotransferase (CYTIDINEKIN-RXN)
   cytidine + GTP => H+ + CMP + GDP  (cytosol)
   Genes: (THAPSDRAFT_4376) or (THAPSDRAFT_41166) or (THAPSDRAFT_32684)

654. pyrimidine-nucleoside phosphorylase (RXN-22505)
   cytidine + phosphate <=> cytosine + α-D-ribose-1-phosphate  (cytosol)
   Genes: THAPSDRAFT_31001

655. 2',3'-Cyclic AMP 3'-nucleotidohydrolase (RXN-14113)
   adenosine 2',3'-cyclic monophosphate + H2O => H+ + adenosine 3'-monophosphate  (cytosol)
   Genes: THAPSDRAFT_16656

656. 3'-Adenosine monophosphate phosphohydrolase (RXN-14126)
   adenosine 3'-monophosphate + H2O => adenosine + phosphate  (cytosol)
   Genes: THAPSDRAFT_5989 and THAPSDRAFT_263360

657. pyruvate kinase (RXN-14117)
   phosphoenolpyruvate + GDP + H+ => pyruvate + GTP  (cytosol)
   Genes: (THAPSDRAFT_22345 and THAPSDRAFT_40393) or (THAPSDRAFT_31810) or (THAPSDRAFT_4875) or (THAPSDRAFT_24770) or (THAPSDRAFT_264583) or (THAPSDRAFT_31810 and THAPSDRAFT_264583) or (THAPSDRAFT_11739) or (THAPSDRAFT_22345) or (THAPSDRAFT_40393)

658. RXN-14129
   H+ + 5-fluorocytosine + H2O => 5-fluorouracil + ammonium  (cytosol)
   Genes: THAPSDRAFT_34714 and THAPSDRAFT_268551

659. Glycerophosphodiester phosphodiesterase (Glycerophosphoserine) (RXN-14136)
   glycerophosphoserine + H2O => H+ + sn-glycerol 3-phosphate + L-serine  (cytosol)
   Genes: (THAPSDRAFT_23858) or (THAPSDRAFT_11637)

660. serine/threonine dehydratase (4.3.1.17-RXN)
   L-serine => pyruvate + ammonium  (cytosol)
   Genes: (THAPSDRAFT_25124) or (THAPSDRAFT_262207) or (THAPSDRAFT_268714) or (THAPSDRAFT_14147) or (THAPSDRAFT_6299)

661. RXN-16003
   L-serine + NADP+ => 2-aminoacetaldehyde + NADPH + CO2  (cytosol)
   Genes: THAPSDRAFT_17695

662. tryptophane synthase (TRYPSYN-RXN)
   (1S,2R)-1-C-(indol-3-yl)glycerol 3-phosphate + L-serine => D-glyceraldehyde 3-phosphate + L-tryptophan + H2O  (cytosol)
   Genes: (THAPSDRAFT_25605) or (THAPSDRAFT_6299) or (THAPSDRAFT_268070) or (THAPSDRAFT_14147) or (THAPSDRAFT_262207) or (THAPSDRAFT_27688)

663. 2,5-diamino-6-ribosylamino-4(3H)-pyrimidinone 5'-phosphate reductase (nadph) (RXN-14171)
   2,5-diamino-6-(5-phospho-D-ribosylamino)pyrimidin-4(3H)-one + NADPH + H+ => 2,5-diamino-6-(5-phospho-D-ribitylamino)pyrimidin-4(3H)-one + NADP+  (cytosol)
   Genes: THAPSDRAFT_8679

664. pyruvate kinase (RXN-14192)
   phosphoenolpyruvate + dADP + H+ => pyruvate + dATP  (cytosol)
   Genes: (THAPSDRAFT_4875) or (THAPSDRAFT_31810) or (THAPSDRAFT_22345 and THAPSDRAFT_40393) or (THAPSDRAFT_264583) or (THAPSDRAFT_24770) or (THAPSDRAFT_31810 and THAPSDRAFT_264583) or (THAPSDRAFT_11739) or (THAPSDRAFT_22345) or (THAPSDRAFT_40393)

665. 5-Methylcytosine aminohydrolase (RXN-14197)
   5-methylcytosine + H2O + H+ => thymine + ammonium  (cytosol)
   Genes: THAPSDRAFT_34714 and THAPSDRAFT_268551

666. 5,6-Dihydrothymine:NAD+ oxidoreductase (RXN0-6565)
   5,6-dihydrothymine + NAD+ <=> NADH + H+ + thymine  (cytosol)
   Genes: (THAPSDRAFT_269763) or (THAPSDRAFT_5532)

667. apyrase (RXN-14198)
   dCTP + 2 H2O => dCMP + 2 phosphate + 2 H+  (cytosol)
   Genes: (THAPSDRAFT_261769) or (THAPSDRAFT_263386)

668. apyrase (RXN-14199)
   dUTP + 2 H2O => 2 phosphate + dUMP + 2 H+  (cytosol)
   Genes: (THAPSDRAFT_261769) or (THAPSDRAFT_263386)

669. apyrase (RXN-14200)
   dTTP + 2 H2O => dTMP + 2 phosphate + 2 H+  (cytosol)
   Genes: (THAPSDRAFT_261769) or (THAPSDRAFT_263386)

670. apyrase (RXN-14201)
   GTP + 2 H2O => GMP + 2 phosphate + 2 H+  (cytosol)
   Genes: (THAPSDRAFT_261769) or (THAPSDRAFT_263386)

671. pyruvate kinase (RXN-14207)
   phosphoenolpyruvate + dGDP + H+ => pyruvate + dGTP  (cytosol)
   Genes: (THAPSDRAFT_22345 and THAPSDRAFT_40393) or (THAPSDRAFT_31810 and THAPSDRAFT_264583) or (THAPSDRAFT_24770) or (THAPSDRAFT_4875) or (THAPSDRAFT_31810) or (THAPSDRAFT_22345) or (THAPSDRAFT_40393) or (THAPSDRAFT_264583) or (THAPSDRAFT_11739)

672. dGTP triphosphohydrolase (DGTPTRIPHYDRO-RXN)
   H2O + dGTP => H+ + triphosphate + 2'-deoxyguanosine  (cytosol)
   Genes: THAPSDRAFT_8386 and THAPSDRAFT_23691

673. apyrase (RXN-14208)
   dGTP + 2 H2O => dGMP + 2 phosphate + 2 H+  (cytosol)
   Genes: (THAPSDRAFT_261769) or (THAPSDRAFT_263386)

674. probable 5'-nucleotidase (RXN-14227)
   β-nicotinate D-ribonucleotide + H2O => β-D-ribosylnicotinate + phosphate  (cytosol)
   Genes: (THAPSDRAFT_25867) or (THAPSDRAFT_34077) or (THAPSDRAFT_3837) or (THAPS_38194) or (THAPSDRAFT_24112 and THAPSDRAFT_4315 and THAPSDRAFT_22124 and THAPSDRAFT_269474) or (THAPSDRAFT_32319)

675. 5-amino-4-imidazolecarboxamide phosphoribosyltransferase (RXN-14270)
   5-amino-4-imidazolecarboxyamide + 5-phospho-α-D-ribose 1-diphosphate => 5-amino-1-(5-phospho-D-ribosyl)imidazole-4-carboxamide + diphosphate  (cytosol)
   Genes: (THAPSDRAFT_269004) or (THAPS_18954)

676. RXN-14283
   maltoheptaose + H2O => maltohexaose + D-glucopyranose  (cytosol)
   Genes: (THAPSDRAFT_22368) or (THAPS_41300) or (THAPSDRAFT_24671)

677. Maltodextrin glucosidase (maltohexaose) (RXN-14282)
   maltohexaose + H2O => maltopentaose + D-glucopyranose  (cytosol)
   Genes: (THAPSDRAFT_22368) or (THAPS_41300) or (THAPSDRAFT_24671)

678. Maltodextrin glucosidase (maltopentaose) (RXN-14281)
   maltopentaose + H2O => maltotetraose + D-glucopyranose  (cytosol)
   Genes: (THAPSDRAFT_22368) or (THAPS_41300) or (THAPSDRAFT_24671)

679. RXN-14341
   a peptide with an internal Lys-Lys bond + H2O => a peptide with L-lysine-L-lysine at the C-terminal + a peptide  (cytosol)
   Genes: THAPSDRAFT_4653

680. RXN-14342
   a peptide with an internal L-Lys-L-Arg motif + H2O => a peptide with lysine-arginine at the C-terminal + a peptide  (cytosol)
   Genes: THAPSDRAFT_4653

681. rxn02265 (RXN-14396)
   preuroporphyrinogen => uroporphyrinogen-I + H2O  (cytosol)

682. uroporphyrinogen III decarboxylase (RXN-10642)
   uroporphyrinogen-I + 4 H+ => coproporphyrinogen I + 4 CO2  (cytosol)
   Genes: (THAPSDRAFT_bd1150 and THAPSDRAFT_3974) or (THAPSDRAFT_270346) or (THAPSDRAFT_719) or (THAPSDRAFT_9021)

683. RXN-14501
   aldehydo-D-mannose => β-D-mannopyranose  (cytosol)

684. RXN-14550
   S-adenosyl-L-methionine + adenine645 in 25S rRNA => N1-methyladenine645 in 25S rRNA + S-adenosyl-L-homocysteine + H+  (cytosol)
   Genes: THAPSDRAFT_34176

685. aliphatic amidase (RXN-14727)
   propionamide + H2O => propanoate + ammonium  (cytosol)
   Genes: (THAPS_23464) or (THAPSDRAFT_25861) or (THAPS_263203) or (THAPSDRAFT_22473)

686. aliphatic amidase (RXN-14728)
   H2O + acetamide => acetate + ammonium  (cytosol)
   Genes: (THAPS_23464) or (THAPSDRAFT_25861) or (THAPS_263203) or (THAPSDRAFT_22473)

687. RXN-14744
   testosterone + 3 a reduced [NADPH-hemoprotein reductase] + 3 dioxygen => 17β-estradiol + 3 an oxidized [NADPH-hemoprotein reductase] + 4 H2O + formate + H+  (cytosol)
   Genes: THAPSDRAFT_25944

688. RXN-14904
   α-D-ribofuranose <=> β-D-ribofuranose  (cytosol)

689. ribose pyranase (RXN0-5305)
   β-D-ribofuranose <=> aldehydo-D-ribose  (cytosol)

690. RXN-14883
   aldehydo-D-ribose <=> D-ribopyranose  (cytosol)

691. RXN-14906
   ATP + a [protein]-L-threonine => ADP + a [protein] L-threonine phosphate + H+  (cytosol)
   Genes: (THAPSDRAFT_26536) or (THAPSDRAFT_2233 and THAPSDRAFT_37834 and THAPS_573 and THAPSDRAFT_39417) or (THAPSDRAFT_30963) or (THAPSDRAFT_270013) or (THAPSDRAFT_22399) or (THAPSDRAFT_41754 and THAPSDRAFT_12983 and THAPSDRAFT_261973 and THAPSDRAFT_37609 and THAPSDRAFT_bd1465 and THAPSDRAFT_36202 and THAPSDRAFT_33798) or (THAPSDRAFT_17880) or (THAPSDRAFT_35135) or (THAPSDRAFT_31069) or (THAPSDRAFT_34507) or (THAPSDRAFT_33728) or (THAPSDRAFT_5802) or (THAPSDRAFT_5801)

692. RXN0-1241 (RXN-14992)
   S-adenosyl-L-methionine + a [release factor]-L-glutamine => a [release factor]-N5-methyl-L-glutamine + S-adenosyl-L-homocysteine + H+  (cytosol)
   Genes: (THAPSDRAFT_36045) or (THAPSDRAFT_38925) or (THAPSDRAFT_34058) or (THAPSDRAFT_261490)

693. RXN-15041
   a D-aminoacyl-[tRNA] + H2O => a D-amino acid + an uncharged tRNA + H+  (cytosol)
   Genes: THAPSDRAFT_10129

694. D-amino-acid oxidase (D-AMINO-ACID-OXIDASE-RXN)
   a D-amino acid + H2O + dioxygen => a 2-oxo carboxylate + ammonium + hydrogen peroxide  (cytosol)
   Genes: THAPSDRAFT_1310

695. RXN-15120
   S-adenosyl-L-methionine + an N-terminal-(A/S/P)PK-[protein] => S-adenosyl-L-homocysteine + an N-terminal-N-methyl-(A/S/P)PK-[protein] + H+  (cytosol)
   Genes: THAPSDRAFT_33511

696. RXN-15140
   2'-deoxyadenosine + 2 hydroxyl radical => 2-oxo-2'-deoxyadenosine + H2O  (cytosol)

697. RXN-15565
   an [E1 ubiquitin-activating enzyme]-S-ubiquitinyl-L-cysteine + an N-terminal amino acyl-[protein] => an N-terminal-monoubiquitinyl-[protein] + an [E1 ubiquitin-activating enzyme]-L-cysteine + H+  (cytosol)
   Genes: THAPSDRAFT_36045

698. Fe(III):ascorbate oxidorectuctase (electron-translocating) (RXN-15598)
   L-ascorbate [cytosol] + Fe3+ [extracellular] => monodehydroascorbate radical [cytosol] + Fe2+ [extracellular]
   Genes: THAPSDRAFT_5335

699. RXN-15842
   S-adenosyl-L-methionine + a guanine1575 in 18S tRNA => S-adenosyl-L-homocysteine + an N7-methylguanine1575 in 18S rRNA  (cytosol)
   Genes: (THAPSDRAFT_17145) or (THAPSDRAFT_22784) or (THAPSDRAFT_bd409)

700. RXN-15843
   S-adenosyl-L-methionine + a cytosine2870 in 25S rRNA => S-adenosyl-L-homocysteine + a 5-methylcytosine2870 in 25S rRNA + H+  (cytosol)
   Genes: (THAPSDRAFT_32706) or (THAPSDRAFT_34006) or (THAPSDRAFT_22690)

701. RXN-15844
   S-adenosyl-L-methionine + a cytosine2278 in 25S rRNA => S-adenosyl-L-homocysteine + a 5-methylcytosine2278 in 25S rRNA + H+  (cytosol)
   Genes: THAPSDRAFT_22417

702. 16S rRNA (uracil1498-N3)-methyltransferase (RXN-15846)
   S-adenosyl-L-methionine + a uracil2634 in 25S rRNA => S-adenosyl-L-homocysteine + an N3-methyluracil2634 in 25S rRNA + H+  (cytosol)
   Genes: (THAPSDRAFT_9705 and THAPSDRAFT_8503) or (THAPSDRAFT_21050) or (THAPS_25417) or (THAPSDRAFT_268559) or (THAPSDRAFT_40) or (THAPSDRAFT_9705) or (THAPSDRAFT_8503)

703. RXN-16001
   L-allo-threonine + NADP+ => aminoacetone + CO2 + NADPH  (cytosol)
   Genes: THAPSDRAFT_17695

704. monogalactosyldiacylglycerol synthase (RXN-16027)
   UDP-α-D-galactose + 1-oleoyl-2-palmitoyl-sn-glycerol <=> 1-18:1-2-16:0-monogalactosyldiacylglycerol + UDP + H+  (cytosol)
   Genes: (THAPSDRAFT_264013 and THAPSDRAFT_264314) or (THAPSDRAFT_261607) or (THAPS_263200)

705. RXN-1603
   a 2-acylglycerol => a 1-monoglyceride  (cytosol)

706. phosphatidate phosphatase (RXN-16030)
   1-stearoyl-2-palmitoyl-sn-glycerol 3-phosphate + H2O <=> 1-stearoyl-2-palmitoyl-sn-glycerol + phosphate  (cytosol)
   Genes: (THAPSDRAFT_2119) or (THAPSDRAFT_261451) or (THAPSDRAFT_18047) or (THAPSDRAFT_4463)

707. RXN-16053
   a [glycerolipid]-palmitate + dioxygen + 2 a reduced ferredoxin [iron-sulfur] cluster + 2 H+ => a [glycerolipid]-(3E)-hexadec-3-enoate + 2 H2O + 2 an oxidized ferredoxin [iron-sulfur] cluster  (cytosol)
   Genes: THAPSDRAFT_17362

708. phospholipase (RXN-16225)
   a 1-lysophosphatidylcholine + H2O => a carboxylate + sn-glycero-3-phosphocholine + H+  (cytosol)
   Genes: (THAPSDRAFT_263945) or (THAPSDRAFT_6090 and THAPSDRAFT_262807 and THAPSDRAFT_34746) or (THAPS_7120) or (THAPSDRAFT_bd168 and THAPSDRAFT_18091) or (THAPSDRAFT_5574) or (THAPSDRAFT_2537) or (THAPSDRAFT_bd168 and THAPSDRAFT_18091 and THAPSDRAFT_6090 and THAPSDRAFT_262807 and THAPSDRAFT_34746)

709. RXN-16226
   a [sulfatase]-L-cysteine + dioxygen + 2 a thiol => a [sulfatase]-3-oxo-L-alanine + hydrogen sulfide + H2O + a disulfide  (cytosol)
   Genes: THAPSDRAFT_261211

710. PIP2 phosphodiesterase (RXN-16261)
   a 1-phosphatidyl-1D-myo-inositol + H2O => a 1,2-diacyl-sn-glycerol + 1D-myo-inositol 1-monophosphate + H+  (cytosol)
   Genes: (THAPS_263246 and THAPSDRAFT_262103 and THAPSDRAFT_38652 and THAPSDRAFT_262104) or (THAPSDRAFT_261572) or (THAPSDRAFT_37970) or (THAPS_263246)

711. RXN-16317
   ATP + a [mitogen-activated protein kinase]-L-tyrosine <=> a [mitogen-activated protein kinase] L-tyrosine phosphate + ADP + H+  (cytosol)
   Genes: (THAPSDRAFT_10349) or (THAPSDRAFT_32230) or (THAPSDRAFT_7582 and THAPSDRAFT_263483) or (THAPSDRAFT_20880) or (THAPSDRAFT_269874)

712. RXN-16322
   3-aci-nitropropanoate + dioxygen => 3-oxopropanoate + nitrite + Unspecified__45__Degradation__45__Products_c  (cytosol)
   Genes: (THAPSDRAFT_10115) or (THAPSDRAFT_22961)

713. RXN-16474
   biocytin + H2O => biotin + L-lysine  (cytosol)
   Genes: THAPS_35693

714. acetyl-phosphate:L-lysine 6-N-acetyltransferase (LYSINE-N-ACETYLTRANSFERASE-RXN)
   L-lysine + acetyl phosphate => phosphate + H+ + N6-acetyl-L-lysine  (cytosol)
   Genes: (THAPSDRAFT_21105) or (THAPSDRAFT_37928) or (THAPS_803)

715. L-lysine:[tRNAIle2]-cytidine34 ligase (AMP-forming) (RXN-1961)
   a cytidine34 in tRNAIle2 + L-lysine + ATP => a lysidine34 in tRNAIle2 + AMP + diphosphate + 2 H+  (cytosol)
   Genes: (THAPSDRAFT_21715) or (THAPSDRAFT_4947)

716. 2.4.1.119-RXN (RXN-16761)
   dolichyl diphosphooligosaccharide + a [protein]-L-asparagine <=> a dolichyl diphosphate + a [protein]-L-asparagine-[oligosaccharide] + H+  (cytosol)
   Genes: (THAPSDRAFT_25669) or (THAPSDRAFT_24262) or (THAPSDRAFT_261710 and THAPSDRAFT_4160) or (THAPSDRAFT_42114) or (THAPSDRAFT_264570) or (THAPSDRAFT_37127)

717. dolichylpyrophosphate phosphatase (DOLICHYLDIPHOSPHATASE-RXN)
   a dolichyl diphosphate + H2O <=> a dolichyl phosphate + H+ + phosphate  (cytosol)
   Genes: (THAPSDRAFT_18047) or (THAPSDRAFT_4463)

718. RXN-16765
   NADPH => 1,2-dihydro-β-NADP  (cytosol)

719. lipoate protein ligase (RXN-17127)
   a [lipoyl-carrier protein]-L-lysine + (R)-lipoate + ATP => a [lipoyl-carrier protein]-N6-[(R)-lipoyl]-L-lysine + AMP + diphosphate + H+  (cytosol)
   Genes: (THAPSDRAFT_18741 and THAPSDRAFT_36995) or (THAPS_6629) or (THAPSDRAFT_31673) or (THAPSDRAFT_31845) or (THAPSDRAFT_264690)

720. RXN-17426
   geranylgeranyl bacteriochlorophyllide a + 3 NADPH + 3 H+ => bacteriochlorophyll a + 3 NADP+  (cytosol)
   Genes: THAPSDRAFT_10234

721. RXN-17427
   geranylgeranyl bacteriopheophytin + 3 NADPH + 3 H+ => bacteriopheophytin a + 3 NADP+  (cytosol)
   Genes: THAPSDRAFT_10234

722. RXN-17428
   geranylgeranyl chlorophyll a + 3 NADPH + 3 H+ => chlorophyll a + 3 NADP+  (cytosol)
   Genes: THAPSDRAFT_10234

723. RXN-17483
   geranylgeranyl bacteriochlorophyllide b + 3 NADPH + 3 H+ => bacteriochlorophyll b + 3 NADP+  (cytosol)
   Genes: THAPSDRAFT_10234

724. RXN-17511
   glyoxal + dioxygen + H2O => glyoxylate + hydrogen peroxide + H+  (cytosol)
   Genes: THAPS_23345

725. RXN-17573
   a protein that ends with a CaaX sequence + (2E,6E)-farnesyl diphosphate => a farnesylated protein that ends with a CaaX sequence + diphosphate  (cytosol)
   Genes: (THAPSDRAFT_268577) or (THAPSDRAFT_264607) or (THAPSDRAFT_24658)

726. Ste24 endopeptidase (RXN-11698)
   a farnesylated protein that ends with a CaaX sequence + H2O => a [protein] C-terminal S-farnesyl-L-cysteine + a tripeptide  (cytosol)
   Genes: THAPSDRAFT_36310

727. 2.1.1.100-RXN
   S-adenosyl-L-methionine + a [protein] C-terminal S-farnesyl-L-cysteine => a [protein] C-terminal S-farnesyl-L-cysteine methyl ester + S-adenosyl-L-homocysteine  (cytosol)
   Genes: (THAPSDRAFT_21163) or (THAPSDRAFT_33310)

728. RXN-8409
   a [protein] C-terminal S-farnesyl-L-cysteine methyl ester + H2O => a [protein] C-terminal S-farnesyl-L-cysteine + H+ + methanol  (cytosol)
   Genes: (THAPSDRAFT_9287 and THAPSDRAFT_9291) or (THAPSDRAFT_38632)

729. peroxidase/catalase (RXN-14189)
   methanol + hydrogen peroxide => formaldehyde + 2 H2O  (cytosol)
   Genes: THAPSDRAFT_11615

730. anthraniloyl-CoA:methanol O-anthraniloyltransferase (RXN-14835)
   anthraniloyl-CoA + methanol <=> CoA + O-methyl anthranilate  (cytosol)
   Genes: THAPSDRAFT_1291

731. nitrilase (RXN-17607)
   2-hydroxy-2-methylpropanenitrile + 2 H2O <=> ammonium + 2-hydroxy-2-methylpropanoate  (cytosol)
   Genes: THAPSDRAFT_28148

732. aliphatic amidase (RXN-17608)
   2-hydroxyisobutyramide + H2O => 2-hydroxy-2-methylpropanoate + ammonium  (cytosol)
   Genes: (THAPS_263203) or (THAPS_23464) or (THAPSDRAFT_25861) or (THAPSDRAFT_22473)

733. fatty acid hydroxylase, cytochrome P450 (RXN-17627)
   hydroxyacetone + dioxygen + a reduced [NADPH-hemoprotein reductase] => methylglyoxal + 2 H2O + an oxidized [NADPH-hemoprotein reductase]  (cytosol)
   Genes: (THAPSDRAFT_25944) or (THAPSDRAFT_32491) or (THAPSDRAFT_1549) or (THAPSDRAFT_33926)

734. glyoxalase III (GLYOXIII-RXN)
   methylglyoxal + H2O => (R)-lactate + H+  (cytosol)
   Genes: (THAPSDRAFT_31785) or (THAPSDRAFT_32096) or (THAPSDRAFT_30659 and THAPSDRAFT_17946) or (THAPS_6979)

735. RXN-17510
   methylglyoxal + dioxygen + H2O => pyruvate + hydrogen peroxide + H+  (cytosol)
   Genes: THAPS_23345

736. RXN-17631
   methylglyoxal + a [protein]-L-lysine => an N6-(1-hydroxy-2-oxopropyl)-[protein]-L-lysine + H+  (cytosol)

737. RXN-17632
   an N6-(1-hydroxy-2-oxopropyl)-[protein]-L-lysine + H2O => (R)-lactate + a [protein]-L-lysine  (cytosol)
   Genes: (THAPSDRAFT_31785) or (THAPSDRAFT_934) or (THAPSDRAFT_8498)

738. 2.3.2.13-RXN
   a [protein]-L-glutamine + a [protein]-L-lysine => a protein with an N6-(γ-glutamyl)-L-lysine crosslink + ammonium  (cytosol)
   Genes: THAPSDRAFT_1500

739. RXN-19355
   an [E2 ubiquitin-conjugating enzyme]-S-ubiquitinyl-L-cysteine + a [protein]-L-lysine => an [E2 ubiquitin-conjugating enzyme]-L-cysteine + a [protein]-N6-monoubiquitinyl-L-lysine + H+  (cytosol)
   Genes: (THAPSDRAFT_22784) or (THAPSDRAFT_33851) or (THAPS_23630) or (THAPSDRAFT_20824) or (THAPSDRAFT_8544) or (THAPSDRAFT_263788) or (THAPSDRAFT_37120) or (THAPSDRAFT_20879) or (THAPSDRAFT_3486 and THAPSDRAFT_24282)